biotin biosynthesis I in an organism or community that the file does not name
Subsystem of Aliivibrio_sp_A11_bc57_testmultiplegenomes (TheMEMOLab/SalmonMicrobialGenomeAtlas_SMGA), a genome-scale metabolic model of an organism or community that the file does not name. It holds 8 reactions and 11 genes.
The model file names no subsystems; reactions are grouped by the subsystem or pathway that their identifiers have in BiGG, VMH, KEGG or MetaCyc, so a group may be only a fragment of its pathway.

- 2 S-Adenosyl-L-methionine + L-Cysteine + Dethiobiotin => 2 L-Methionine + L-Alanine + Biotin + 2 5'-Deoxyadenosine in the cytosol. biotin synthase (EC 2.8.1.6), encoded by Aliivibrio_sp._A11_bc57__testmultiplegenomes.RAST.CDS.3909.
- Malonyl-[acyl-carrier protein] + Malonyl-acp-methyl-ester <=> CO2 + ACP + 3-Ketoglutaryl-ACP-methyl-ester in the cytosol. 3 oxo glutaryl acp methyl ester synthase, encoded by Aliivibrio_sp._A11_bc57__testmultiplegenomes.RAST.CDS.319 or Aliivibrio_sp._A11_bc57__testmultiplegenomes.RAST.CDS.1381 or (Aliivibrio_sp._A11_bc57__testmultiplegenomes.RAST.CDS.301 or Aliivibrio_sp._A11_bc57__testmultiplegenomes.RAST.CDS.272) or Aliivibrio_sp._A11_bc57__testmultiplegenomes.RAST.CDS.1384 or Aliivibrio_sp._A11_bc57__testmultiplegenomes.RAST.CDS.1397.
- H+ + Nicotinamide adenine dinucleotide phosphate - reduced + 3-Ketoglutaryl-ACP-methyl-ester <=> Nicotinamide adenine dinucleotide phosphate + 3-Hydroxyglutaryl-ACP-methyl-ester in the cytosol. 3 oxo glutaryl acp methyl ester reductase (EC 1.1.1.100), encoded by Aliivibrio_sp._A11_bc57__testmultiplegenomes.RAST.CDS.1382 or Aliivibrio_sp._A11_bc57__testmultiplegenomes.RAST.CDS.270.
- 3-Hydroxyglutaryl-ACP-methyl-ester => H2O + Enoylglutaryl-ACP-methyl-esters in the cytosol. RXN 11477c (EC 4.2.1.59), encoded by Aliivibrio_sp._A11_bc57__testmultiplegenomes.RAST.CDS.53.
- H+ + Nicotinamide adenine dinucleotide phosphate - reduced + Enoylglutaryl-ACP-methyl-esters <=> Nicotinamide adenine dinucleotide phosphate + Glutaryl-ACP-methyl-esters in the cytosol. RXN 11478c (EC 1.3.1.10), encoded by Aliivibrio_sp._A11_bc57__testmultiplegenomes.RAST.CDS.1347.
- Malonyl-[acyl-carrier protein] + Glutaryl-ACP-methyl-esters => CO2 + ACP + 3-Ketopimeloyl-ACP-methyl-esters in the cytosol. RXN 11479c (EC 2.3.1.41), encoded by Aliivibrio_sp._A11_bc57__testmultiplegenomes.RAST.CDS.319 or Aliivibrio_sp._A11_bc57__testmultiplegenomes.RAST.CDS.1384 or Aliivibrio_sp._A11_bc57__testmultiplegenomes.RAST.CDS.1397 or Aliivibrio_sp._A11_bc57__testmultiplegenomes.RAST.CDS.1381.
- H+ + Nicotinamide adenine dinucleotide phosphate - reduced + 3-Ketopimeloyl-ACP-methyl-esters <=> Nicotinamide adenine dinucleotide phosphate + 3-hydroxypimeloyl-ACP-methyl-esters in the cytosol. 3 oxo pimeloyl acp methyl ester reductase (EC 1.1.1.100), encoded by Aliivibrio_sp._A11_bc57__testmultiplegenomes.RAST.CDS.1382 or Aliivibrio_sp._A11_bc57__testmultiplegenomes.RAST.CDS.270.
- 3-hydroxypimeloyl-ACP-methyl-esters => H2O + Enoylpimeloyl-ACP-methyl-esters in the cytosol. RXN 11481c (EC 4.2.1.59), encoded by Aliivibrio_sp._A11_bc57__testmultiplegenomes.RAST.CDS.53.

Genes: Aliivibrio_sp._A11_bc57__testmultiplegenomes.RAST.CDS.3909, Aliivibrio_sp._A11_bc57__testmultiplegenomes.RAST.CDS.1382, Aliivibrio_sp._A11_bc57__testmultiplegenomes.RAST.CDS.270, Aliivibrio_sp._A11_bc57__testmultiplegenomes.RAST.CDS.53, Aliivibrio_sp._A11_bc57__testmultiplegenomes.RAST.CDS.1347, Aliivibrio_sp._A11_bc57__testmultiplegenomes.RAST.CDS.319, Aliivibrio_sp._A11_bc57__testmultiplegenomes.RAST.CDS.1384, Aliivibrio_sp._A11_bc57__testmultiplegenomes.RAST.CDS.1397, Aliivibrio_sp._A11_bc57__testmultiplegenomes.RAST.CDS.1381, Aliivibrio_sp._A11_bc57__testmultiplegenomes.RAST.CDS.301, Aliivibrio_sp._A11_bc57__testmultiplegenomes.RAST.CDS.272